ecHuman-integrated (HanhanXioyoge/ECOMAP): Reactions with no subsystem (part 41 of 108)
Organism: Homo sapiens
26638 reactions and 2328 genes.

9618. (reversible), EC 1.14.14.1
   15H-11,12-EETA => 15(S)-HPETE  (cytosol)
   Genes: CYP4X1

9619. MAR00991_EXP_23, EC 1.14.14.1
   15(S)-HPETE => 15H-11,12-EETA  (cytosol)
   Genes: CYP4F8

9620. (reversible), EC 1.14.14.1
   15H-11,12-EETA => 15(S)-HPETE  (cytosol)
   Genes: CYP4F8

9621. MAR00991_EXP_24, EC 1.14.14.1
   15(S)-HPETE => 15H-11,12-EETA  (cytosol)
   Genes: CYP2B6

9622. (reversible), EC 1.14.14.1
   15H-11,12-EETA => 15(S)-HPETE  (cytosol)
   Genes: CYP2B6

9623. MAR00991_EXP_25, EC 1.14.14.1
   15(S)-HPETE => 15H-11,12-EETA  (cytosol)
   Genes: CYP2F1

9624. (reversible), EC 1.14.14.1
   15H-11,12-EETA => 15(S)-HPETE  (cytosol)
   Genes: CYP2F1

9625. MAR00991_EXP_26, EC 1.14.14.1
   15(S)-HPETE => 15H-11,12-EETA  (cytosol)
   Genes: CYP2A13

9626. (reversible), EC 1.14.14.1
   15H-11,12-EETA => 15(S)-HPETE  (cytosol)
   Genes: CYP2A13

9627. MAR00991_EXP_27, EC 1.14.14.1
   15(S)-HPETE => 15H-11,12-EETA  (cytosol)
   Genes: CYP2A7

9628. (reversible), EC 1.14.14.1
   15H-11,12-EETA => 15(S)-HPETE  (cytosol)
   Genes: CYP2A7

9629. MAR00991_EXP_28, EC 1.14.14.1
   15(S)-HPETE => 15H-11,12-EETA  (cytosol)
   Genes: CYP2A6

9630. (reversible), EC 1.14.14.1
   15H-11,12-EETA => 15(S)-HPETE  (cytosol)
   Genes: CYP2A6

9631. MAR00991_EXP_3, EC 1.14.14.1
   15(S)-HPETE => 15H-11,12-EETA  (cytosol)
   Genes: CYP3A5

9632. (reversible), EC 1.14.14.1
   15H-11,12-EETA => 15(S)-HPETE  (cytosol)
   Genes: CYP3A5

9633. MAR00991_EXP_4, EC 1.14.14.1
   15(S)-HPETE => 15H-11,12-EETA  (cytosol)
   Genes: CYP2C18

9634. (reversible), EC 1.14.14.1
   15H-11,12-EETA => 15(S)-HPETE  (cytosol)
   Genes: CYP2C18

9635. MAR00991_EXP_5, EC 1.14.14.1
   15(S)-HPETE => 15H-11,12-EETA  (cytosol)
   Genes: CYP2E1

9636. (reversible), EC 1.14.14.1
   15H-11,12-EETA => 15(S)-HPETE  (cytosol)
   Genes: CYP2E1

9637. MAR00991_EXP_6, EC 1.14.14.1
   15(S)-HPETE => 15H-11,12-EETA  (cytosol)
   Genes: CYP2J2

9638. (reversible), EC 1.14.14.1
   15H-11,12-EETA => 15(S)-HPETE  (cytosol)
   Genes: CYP2J2

9639. MAR00991_EXP_7, EC 1.14.14.1
   15(S)-HPETE => 15H-11,12-EETA  (cytosol)
   Genes: CYP19A1

9640. (reversible), EC 1.14.14.1
   15H-11,12-EETA => 15(S)-HPETE  (cytosol)
   Genes: CYP19A1

9641. MAR00991_EXP_8, EC 1.14.14.1
   15(S)-HPETE => 15H-11,12-EETA  (cytosol)
   Genes: CYP1B1

9642. (reversible), EC 1.14.14.1
   15H-11,12-EETA => 15(S)-HPETE  (cytosol)
   Genes: CYP1B1

9643. MAR00991_EXP_9, EC 1.14.14.1
   15(S)-HPETE => 15H-11,12-EETA  (cytosol)
   Genes: CYP2C9

9644. (reversible), EC 1.14.14.1
   15H-11,12-EETA => 15(S)-HPETE  (cytosol)
   Genes: CYP2C9

9645. (reversible), EC 1.14.14.1
   15(S)-HPETE => 11h-14,15-EETA  (cytosol)
   Genes: CYP3A43

9646. MAR00993_EXP_1, EC 1.14.14.1
   11h-14,15-EETA => 15(S)-HPETE  (cytosol)
   Genes: CYP3A43

9647. (reversible), EC 1.14.14.1
   15(S)-HPETE => 11h-14,15-EETA  (cytosol)
   Genes: CYP2C8

9648. MAR00993_EXP_10, EC 1.14.14.1
   11h-14,15-EETA => 15(S)-HPETE  (cytosol)
   Genes: CYP2C8

9649. (reversible), EC 1.14.14.1
   15(S)-HPETE => 11h-14,15-EETA  (cytosol)
   Genes: CYP1A1

9650. MAR00993_EXP_11, EC 1.14.14.1
   11h-14,15-EETA => 15(S)-HPETE  (cytosol)
   Genes: CYP1A1

9651. (reversible), EC 1.14.14.1
   15(S)-HPETE => 11h-14,15-EETA  (cytosol)
   Genes: CYP1A2

9652. MAR00993_EXP_12, EC 1.14.14.1
   11h-14,15-EETA => 15(S)-HPETE  (cytosol)
   Genes: CYP1A2

9653. (reversible), EC 1.14.14.1
   15(S)-HPETE => 11h-14,15-EETA  (cytosol)
   Genes: CYP4B1

9654. MAR00993_EXP_13, EC 1.14.14.1
   11h-14,15-EETA => 15(S)-HPETE  (cytosol)
   Genes: CYP4B1

9655. (reversible), EC 1.14.14.1
   15(S)-HPETE => 11h-14,15-EETA  (cytosol)
   Genes: CYP2U1

9656. MAR00993_EXP_14, EC 1.14.14.1
   11h-14,15-EETA => 15(S)-HPETE  (cytosol)
   Genes: CYP2U1

9657. (reversible), EC 1.14.14.1
   15(S)-HPETE => 11h-14,15-EETA  (cytosol)
   Genes: CYP3A4

9658. MAR00993_EXP_15, EC 1.14.14.1
   11h-14,15-EETA => 15(S)-HPETE  (cytosol)
   Genes: CYP3A4

9659. (reversible), EC 1.14.14.1
   15(S)-HPETE => 11h-14,15-EETA  (cytosol)
   Genes: CYP3A7

9660. MAR00993_EXP_16, EC 1.14.14.1
   11h-14,15-EETA => 15(S)-HPETE  (cytosol)
   Genes: CYP3A7

9661. (reversible), EC 1.14.14.1
   15(S)-HPETE => 11h-14,15-EETA  (cytosol)
   Genes: CYP2C19

9662. MAR00993_EXP_17, EC 1.14.14.1
   11h-14,15-EETA => 15(S)-HPETE  (cytosol)
   Genes: CYP2C19

9663. (reversible), EC 1.14.14.1
   15(S)-HPETE => 11h-14,15-EETA  (cytosol)
   Genes: CYP2S1

9664. MAR00993_EXP_18, EC 1.14.14.1
   11h-14,15-EETA => 15(S)-HPETE  (cytosol)
   Genes: CYP2S1

9665. (reversible), EC 1.14.14.1
   15(S)-HPETE => 11h-14,15-EETA  (cytosol)
   Genes: CYP4F11

9666. MAR00993_EXP_19, EC 1.14.14.1
   11h-14,15-EETA => 15(S)-HPETE  (cytosol)
   Genes: CYP4F11

9667. (reversible), EC 1.14.14.1
   15(S)-HPETE => 11h-14,15-EETA  (cytosol)
   Genes: CYP2D6

9668. MAR00993_EXP_2, EC 1.14.14.1
   11h-14,15-EETA => 15(S)-HPETE  (cytosol)
   Genes: CYP2D6

9669. (reversible), EC 1.14.14.1
   15(S)-HPETE => 11h-14,15-EETA  (cytosol)
   Genes: CYP4Z1

9670. MAR00993_EXP_20, EC 1.14.14.1
   11h-14,15-EETA => 15(S)-HPETE  (cytosol)
   Genes: CYP4Z1

9671. (reversible), EC 1.14.14.1
   15(S)-HPETE => 11h-14,15-EETA  (cytosol)
   Genes: CYP4F12

9672. MAR00993_EXP_21, EC 1.14.14.1
   11h-14,15-EETA => 15(S)-HPETE  (cytosol)
   Genes: CYP4F12

9673. (reversible), EC 1.14.14.1
   15(S)-HPETE => 11h-14,15-EETA  (cytosol)
   Genes: CYP4X1

9674. MAR00993_EXP_22, EC 1.14.14.1
   11h-14,15-EETA => 15(S)-HPETE  (cytosol)
   Genes: CYP4X1

9675. (reversible), EC 1.14.14.1
   15(S)-HPETE => 11h-14,15-EETA  (cytosol)
   Genes: CYP4F8

9676. MAR00993_EXP_23, EC 1.14.14.1
   11h-14,15-EETA => 15(S)-HPETE  (cytosol)
   Genes: CYP4F8

9677. (reversible), EC 1.14.14.1
   15(S)-HPETE => 11h-14,15-EETA  (cytosol)
   Genes: CYP2B6

9678. MAR00993_EXP_24, EC 1.14.14.1
   11h-14,15-EETA => 15(S)-HPETE  (cytosol)
   Genes: CYP2B6

9679. (reversible), EC 1.14.14.1
   15(S)-HPETE => 11h-14,15-EETA  (cytosol)
   Genes: CYP2F1

9680. MAR00993_EXP_25, EC 1.14.14.1
   11h-14,15-EETA => 15(S)-HPETE  (cytosol)
   Genes: CYP2F1

9681. (reversible), EC 1.14.14.1
   15(S)-HPETE => 11h-14,15-EETA  (cytosol)
   Genes: CYP2A13

9682. MAR00993_EXP_26, EC 1.14.14.1
   11h-14,15-EETA => 15(S)-HPETE  (cytosol)
   Genes: CYP2A13

9683. (reversible), EC 1.14.14.1
   15(S)-HPETE => 11h-14,15-EETA  (cytosol)
   Genes: CYP2A7

9684. MAR00993_EXP_27, EC 1.14.14.1
   11h-14,15-EETA => 15(S)-HPETE  (cytosol)
   Genes: CYP2A7

9685. (reversible), EC 1.14.14.1
   15(S)-HPETE => 11h-14,15-EETA  (cytosol)
   Genes: CYP2A6

9686. MAR00993_EXP_28, EC 1.14.14.1
   11h-14,15-EETA => 15(S)-HPETE  (cytosol)
   Genes: CYP2A6

9687. (reversible), EC 1.14.14.1
   15(S)-HPETE => 11h-14,15-EETA  (cytosol)
   Genes: CYP3A5

9688. MAR00993_EXP_3, EC 1.14.14.1
   11h-14,15-EETA => 15(S)-HPETE  (cytosol)
   Genes: CYP3A5

9689. (reversible), EC 1.14.14.1
   15(S)-HPETE => 11h-14,15-EETA  (cytosol)
   Genes: CYP2C18

9690. MAR00993_EXP_4, EC 1.14.14.1
   11h-14,15-EETA => 15(S)-HPETE  (cytosol)
   Genes: CYP2C18

9691. (reversible), EC 1.14.14.1
   15(S)-HPETE => 11h-14,15-EETA  (cytosol)
   Genes: CYP2E1

9692. MAR00993_EXP_5, EC 1.14.14.1
   11h-14,15-EETA => 15(S)-HPETE  (cytosol)
   Genes: CYP2E1

9693. (reversible), EC 1.14.14.1
   15(S)-HPETE => 11h-14,15-EETA  (cytosol)
   Genes: CYP2J2

9694. MAR00993_EXP_6, EC 1.14.14.1
   11h-14,15-EETA => 15(S)-HPETE  (cytosol)
   Genes: CYP2J2

9695. (reversible), EC 1.14.14.1
   15(S)-HPETE => 11h-14,15-EETA  (cytosol)
   Genes: CYP19A1

9696. MAR00993_EXP_7, EC 1.14.14.1
   11h-14,15-EETA => 15(S)-HPETE  (cytosol)
   Genes: CYP19A1

9697. (reversible), EC 1.14.14.1
   15(S)-HPETE => 11h-14,15-EETA  (cytosol)
   Genes: CYP1B1

9698. MAR00993_EXP_8, EC 1.14.14.1
   11h-14,15-EETA => 15(S)-HPETE  (cytosol)
   Genes: CYP1B1

9699. (reversible), EC 1.14.14.1
   15(S)-HPETE => 11h-14,15-EETA  (cytosol)
   Genes: CYP2C9

9700. MAR00993_EXP_9, EC 1.14.14.1
   11h-14,15-EETA => 15(S)-HPETE  (cytosol)
   Genes: CYP2C9

9701. (reversible), EC 1.13.11.31
   15(S)-HPETE => 14,15-DiHETE  (cytosol)
   Genes: ALOX12

9702. MAR01010, EC 1.13.11.31
   14,15-DiHETE => 15(S)-HPETE  (cytosol)
   Genes: ALOX12

9703. MAR01015, EC 1.13.11.34
   15(S)-HPETE + O2 => 5,6-epoxytetraene + H2O2  (cytosol)
   Genes: ALOX5

9704. MAR01020_EXP_1, EC 3.3.2.9, 3.3.2.10
   5,6-epoxytetraene + H2O => lipoxin B4  (cytosol)
   Genes: EPHX2

9705. (reversible), EC 3.3.2.9, 3.3.2.10
   lipoxin B4 => 5,6-epoxytetraene + H2O  (cytosol)
   Genes: EPHX2

9706. MAR01020_EXP_2, EC 3.3.2.9, 3.3.2.10
   5,6-epoxytetraene + H2O => lipoxin B4  (cytosol)
   Genes: EPHX1

9707. (reversible), EC 3.3.2.9, 3.3.2.10
   lipoxin B4 => 5,6-epoxytetraene + H2O  (cytosol)
   Genes: EPHX1

9708. MAR01025_EXP_1, EC 3.3.2.9, 3.3.2.10
   5,6-epoxytetraene + H2O => lipoxin A4  (cytosol)
   Genes: EPHX2

9709. (reversible), EC 3.3.2.9, 3.3.2.10
   lipoxin A4 => 5,6-epoxytetraene + H2O  (cytosol)
   Genes: EPHX2

9710. MAR01025_EXP_2, EC 3.3.2.9, 3.3.2.10
   5,6-epoxytetraene + H2O => lipoxin A4  (cytosol)
   Genes: EPHX1

9711. (reversible), EC 3.3.2.9, 3.3.2.10
   lipoxin A4 => 5,6-epoxytetraene + H2O  (cytosol)
   Genes: EPHX1

9712. MAR01093_EXP_1, EC 1.13.11.31, 1.13.11.34
   5,6-epoxytetraene + H2O + NADP+ => H+ + leukotriene A4 + NADPH + O2  (cytosol)
   Genes: ALOX5

9713. (7E,9E,11Z,14Z)-(5S,6S)-5,6-Epoxyicosa-7,9,11,14-tetraenoate hydrolase, EC 3.3.2.6, 3.4.11.6
   H2O + leukotriene A4 => leukotriene B4  (cytosol)
   Genes: LTA4H

9714. (7E,9E,11Z,14Z)-(5S,6S)-5,6-Epoxyicosa-7,9,11,14-tetraenoate hydrolase, EC 3.3.2.6, 3.4.11.6
   H2O + leukotriene A4 => leukotriene B4  (cytosol)
   Genes: RNPEP

9715. MAR01092
   H2O + leukotriene A4 => 12-epi-LTB4  (cytosol)

9716. (reversible), EC 1.13.11.31, 1.13.11.34
   H+ + leukotriene A4 + NADPH + O2 => 5,6-epoxytetraene + H2O + NADP+  (cytosol)
   Genes: ALOX5

9717. MAR01093_EXP_2, EC 1.13.11.31, 1.13.11.34
   5,6-epoxytetraene + H2O + NADP+ => H+ + leukotriene A4 + NADPH + O2  (cytosol)
   Genes: ALOX12

9718. (reversible), EC 1.13.11.31, 1.13.11.34
   H+ + leukotriene A4 + NADPH + O2 => 5,6-epoxytetraene + H2O + NADP+  (cytosol)
   Genes: ALOX12

9719. (reversible), EC 1.1.1.141
   lipoxin A4 + NAD+ => 15-oxo-lipoxin A4 + H+ + NADH  (cytosol)
   Genes: HPGD

9720. MAR01097, EC 1.1.1.141
   15-oxo-lipoxin A4 + H+ + NADH => lipoxin A4 + NAD+  (cytosol)
   Genes: HPGD

9721. (reversible), EC 1.1.1.-
   15-oxo-lipoxin A4 + H+ + NADPH => 13,14-dihydro-15-oxo-lipoxin A4 + NADP+  (cytosol)
   Genes: HSD17B14

9722. MAR01098_EXP_1, EC 1.1.1.-
   13,14-dihydro-15-oxo-lipoxin A4 + NADP+ => 15-oxo-lipoxin A4 + H+ + NADPH  (cytosol)
   Genes: HSD17B14

9723. (reversible), EC 1.1.1.-
   15-oxo-lipoxin A4 + H+ + NADPH => 13,14-dihydro-15-oxo-lipoxin A4 + NADP+  (cytosol)
   Genes: RDH13

9724. MAR01098_EXP_10, EC 1.1.1.-
   13,14-dihydro-15-oxo-lipoxin A4 + NADP+ => 15-oxo-lipoxin A4 + H+ + NADPH  (cytosol)
   Genes: RDH13

9725. (reversible), EC 1.1.1.-
   15-oxo-lipoxin A4 + H+ + NADPH => 13,14-dihydro-15-oxo-lipoxin A4 + NADP+  (cytosol)
   Genes: BDH2

9726. MAR01098_EXP_11, EC 1.1.1.-
   13,14-dihydro-15-oxo-lipoxin A4 + NADP+ => 15-oxo-lipoxin A4 + H+ + NADPH  (cytosol)
   Genes: BDH2

9727. (reversible), EC 1.1.1.-
   15-oxo-lipoxin A4 + H+ + NADPH => 13,14-dihydro-15-oxo-lipoxin A4 + NADP+  (cytosol)
   Genes: HSD11B1L

9728. MAR01098_EXP_12, EC 1.1.1.-
   13,14-dihydro-15-oxo-lipoxin A4 + NADP+ => 15-oxo-lipoxin A4 + H+ + NADPH  (cytosol)
   Genes: HSD11B1L

9729. (reversible), EC 1.1.1.-
   15-oxo-lipoxin A4 + H+ + NADPH => 13,14-dihydro-15-oxo-lipoxin A4 + NADP+  (cytosol)
   Genes: SDR9C7

9730. MAR01098_EXP_13, EC 1.1.1.-
   13,14-dihydro-15-oxo-lipoxin A4 + NADP+ => 15-oxo-lipoxin A4 + H+ + NADPH  (cytosol)
   Genes: SDR9C7

9731. (reversible), EC 1.1.1.-
   15-oxo-lipoxin A4 + H+ + NADPH => 13,14-dihydro-15-oxo-lipoxin A4 + NADP+  (cytosol)
   Genes: SDR16C5

9732. MAR01098_EXP_14, EC 1.1.1.-
   13,14-dihydro-15-oxo-lipoxin A4 + NADP+ => 15-oxo-lipoxin A4 + H+ + NADPH  (cytosol)
   Genes: SDR16C5

9733. (reversible), EC 1.1.1.-
   15-oxo-lipoxin A4 + H+ + NADPH => 13,14-dihydro-15-oxo-lipoxin A4 + NADP+  (cytosol)
   Genes: HSD11B2

9734. MAR01098_EXP_15, EC 1.1.1.-
   13,14-dihydro-15-oxo-lipoxin A4 + NADP+ => 15-oxo-lipoxin A4 + H+ + NADPH  (cytosol)
   Genes: HSD11B2

9735. (reversible), EC 1.1.1.-
   15-oxo-lipoxin A4 + H+ + NADPH => 13,14-dihydro-15-oxo-lipoxin A4 + NADP+  (cytosol)
   Genes: SDR42E2

9736. MAR01098_EXP_16, EC 1.1.1.-
   13,14-dihydro-15-oxo-lipoxin A4 + NADP+ => 15-oxo-lipoxin A4 + H+ + NADPH  (cytosol)
   Genes: SDR42E2

9737. (reversible), EC 1.1.1.-
   15-oxo-lipoxin A4 + H+ + NADPH => 13,14-dihydro-15-oxo-lipoxin A4 + NADP+  (cytosol)
   Genes: SDR42E1

9738. MAR01098_EXP_17, EC 1.1.1.-
   13,14-dihydro-15-oxo-lipoxin A4 + NADP+ => 15-oxo-lipoxin A4 + H+ + NADPH  (cytosol)
   Genes: SDR42E1

9739. (reversible), EC 1.1.1.-
   15-oxo-lipoxin A4 + H+ + NADPH => 13,14-dihydro-15-oxo-lipoxin A4 + NADP+  (cytosol)
   Genes: WWOX

9740. MAR01098_EXP_18, EC 1.1.1.-
   13,14-dihydro-15-oxo-lipoxin A4 + NADP+ => 15-oxo-lipoxin A4 + H+ + NADPH  (cytosol)
   Genes: WWOX

9741. (reversible), EC 1.1.1.-
   15-oxo-lipoxin A4 + H+ + NADPH => 13,14-dihydro-15-oxo-lipoxin A4 + NADP+  (cytosol)
   Genes: AKR1C1

9742. MAR01098_EXP_19, EC 1.1.1.-
   13,14-dihydro-15-oxo-lipoxin A4 + NADP+ => 15-oxo-lipoxin A4 + H+ + NADPH  (cytosol)
   Genes: AKR1C1

9743. (reversible), EC 1.1.1.-
   15-oxo-lipoxin A4 + H+ + NADPH => 13,14-dihydro-15-oxo-lipoxin A4 + NADP+  (cytosol)
   Genes: HSD3B7

9744. MAR01098_EXP_2, EC 1.1.1.-
   13,14-dihydro-15-oxo-lipoxin A4 + NADP+ => 15-oxo-lipoxin A4 + H+ + NADPH  (cytosol)
   Genes: HSD3B7

9745. (reversible), EC 1.1.1.-
   15-oxo-lipoxin A4 + H+ + NADPH => 13,14-dihydro-15-oxo-lipoxin A4 + NADP+  (cytosol)
   Genes: ADH5

9746. MAR01098_EXP_20, EC 1.1.1.-
   13,14-dihydro-15-oxo-lipoxin A4 + NADP+ => 15-oxo-lipoxin A4 + H+ + NADPH  (cytosol)
   Genes: ADH5

9747. (reversible), EC 1.1.1.-
   15-oxo-lipoxin A4 + H+ + NADPH => 13,14-dihydro-15-oxo-lipoxin A4 + NADP+  (cytosol)
   Genes: AKR1B10

9748. MAR01098_EXP_21, EC 1.1.1.-
   13,14-dihydro-15-oxo-lipoxin A4 + NADP+ => 15-oxo-lipoxin A4 + H+ + NADPH  (cytosol)
   Genes: AKR1B10

9749. (reversible), EC 1.1.1.-
   15-oxo-lipoxin A4 + H+ + NADPH => 13,14-dihydro-15-oxo-lipoxin A4 + NADP+  (cytosol)
   Genes: HSD17B11

9750. MAR01098_EXP_22, EC 1.1.1.-
   13,14-dihydro-15-oxo-lipoxin A4 + NADP+ => 15-oxo-lipoxin A4 + H+ + NADPH  (cytosol)
   Genes: HSD17B11

9751. (reversible), EC 1.1.1.-
   15-oxo-lipoxin A4 + H+ + NADPH => 13,14-dihydro-15-oxo-lipoxin A4 + NADP+  (cytosol)
   Genes: AKR1C4

9752. MAR01098_EXP_23, EC 1.1.1.-
   13,14-dihydro-15-oxo-lipoxin A4 + NADP+ => 15-oxo-lipoxin A4 + H+ + NADPH  (cytosol)
   Genes: AKR1C4

9753. (reversible), EC 1.1.1.-
   15-oxo-lipoxin A4 + H+ + NADPH => 13,14-dihydro-15-oxo-lipoxin A4 + NADP+  (cytosol)
   Genes: HSD17B8

9754. MAR01098_EXP_24, EC 1.1.1.-
   13,14-dihydro-15-oxo-lipoxin A4 + NADP+ => 15-oxo-lipoxin A4 + H+ + NADPH  (cytosol)
   Genes: HSD17B8

9755. (reversible), EC 1.1.1.-
   15-oxo-lipoxin A4 + H+ + NADPH => 13,14-dihydro-15-oxo-lipoxin A4 + NADP+  (cytosol)
   Genes: AKR1B15

9756. MAR01098_EXP_25, EC 1.1.1.-
   13,14-dihydro-15-oxo-lipoxin A4 + NADP+ => 15-oxo-lipoxin A4 + H+ + NADPH  (cytosol)
   Genes: AKR1B15

9757. (reversible), EC 1.1.1.-
   15-oxo-lipoxin A4 + H+ + NADPH => 13,14-dihydro-15-oxo-lipoxin A4 + NADP+  (cytosol)
   Genes: RDH14

9758. MAR01098_EXP_26, EC 1.1.1.-
   13,14-dihydro-15-oxo-lipoxin A4 + NADP+ => 15-oxo-lipoxin A4 + H+ + NADPH  (cytosol)
   Genes: RDH14

9759. (reversible), EC 1.1.1.-
   15-oxo-lipoxin A4 + H+ + NADPH => 13,14-dihydro-15-oxo-lipoxin A4 + NADP+  (cytosol)
   Genes: DHRS2

9760. MAR01098_EXP_3, EC 1.1.1.-
   13,14-dihydro-15-oxo-lipoxin A4 + NADP+ => 15-oxo-lipoxin A4 + H+ + NADPH  (cytosol)
   Genes: DHRS2

9761. (reversible), EC 1.1.1.-
   15-oxo-lipoxin A4 + H+ + NADPH => 13,14-dihydro-15-oxo-lipoxin A4 + NADP+  (cytosol)
   Genes: HTATIP2

9762. MAR01098_EXP_4, EC 1.1.1.-
   13,14-dihydro-15-oxo-lipoxin A4 + NADP+ => 15-oxo-lipoxin A4 + H+ + NADPH  (cytosol)
   Genes: HTATIP2

9763. (reversible), EC 1.1.1.-
   15-oxo-lipoxin A4 + H+ + NADPH => 13,14-dihydro-15-oxo-lipoxin A4 + NADP+  (cytosol)
   Genes: RDH10

9764. MAR01098_EXP_5, EC 1.1.1.-
   13,14-dihydro-15-oxo-lipoxin A4 + NADP+ => 15-oxo-lipoxin A4 + H+ + NADPH  (cytosol)
   Genes: RDH10

9765. (reversible), EC 1.1.1.-
   15-oxo-lipoxin A4 + H+ + NADPH => 13,14-dihydro-15-oxo-lipoxin A4 + NADP+  (cytosol)
   Genes: MDH1B

9766. MAR01098_EXP_6, EC 1.1.1.-
   13,14-dihydro-15-oxo-lipoxin A4 + NADP+ => 15-oxo-lipoxin A4 + H+ + NADPH  (cytosol)
   Genes: MDH1B

9767. (reversible), EC 1.1.1.-
   15-oxo-lipoxin A4 + H+ + NADPH => 13,14-dihydro-15-oxo-lipoxin A4 + NADP+  (cytosol)
   Genes: RDH12

9768. MAR01098_EXP_7, EC 1.1.1.-
   13,14-dihydro-15-oxo-lipoxin A4 + NADP+ => 15-oxo-lipoxin A4 + H+ + NADPH  (cytosol)
   Genes: RDH12

9769. (reversible), EC 1.1.1.-
   15-oxo-lipoxin A4 + H+ + NADPH => 13,14-dihydro-15-oxo-lipoxin A4 + NADP+  (cytosol)
   Genes: CBR4

9770. MAR01098_EXP_8, EC 1.1.1.-
   13,14-dihydro-15-oxo-lipoxin A4 + NADP+ => 15-oxo-lipoxin A4 + H+ + NADPH  (cytosol)
   Genes: CBR4

9771. (reversible), EC 1.1.1.-
   15-oxo-lipoxin A4 + H+ + NADPH => 13,14-dihydro-15-oxo-lipoxin A4 + NADP+  (cytosol)
   Genes: CTBP1

9772. MAR01098_EXP_9, EC 1.1.1.-
   13,14-dihydro-15-oxo-lipoxin A4 + NADP+ => 15-oxo-lipoxin A4 + H+ + NADPH  (cytosol)
   Genes: CTBP1

9773. MAR01099, EC 1.1.1.141
   13,14-dihydro-15-oxo-lipoxin A4 + H+ + NADPH => 13,14-dihydro-lipoxin A4 + NADP+  (cytosol)
   Genes: HPGD

9774. (reversible), EC 1.1.1.141
   13,14-dihydro-lipoxin A4 + NADP+ => 13,14-dihydro-15-oxo-lipoxin A4 + H+ + NADPH  (cytosol)
   Genes: HPGD

9775. MAR03898, EC 3.1.2.2
   15(S)-HPETE => 15(S)-HEPE + H2O  (cytosol)

9776. MAR01013, EC 1.13.11.34
   14,15-DiHETE + 2 H+ + O2 => H2O + lipoxin B4  (cytosol)
   Genes: ALOX5

9777. (reversible), EC 1.14.14.1
   11h-14,15-EETA + H2O => 11,14,15-THETA  (cytosol)
   Genes: CYP3A43

9778. MAR00994_EXP_1, EC 1.14.14.1
   11,14,15-THETA => 11h-14,15-EETA + H2O  (cytosol)
   Genes: CYP3A43

9779. (reversible), EC 1.14.14.1
   11h-14,15-EETA + H2O => 11,14,15-THETA  (cytosol)
   Genes: CYP2C8

9780. MAR00994_EXP_10, EC 1.14.14.1
   11,14,15-THETA => 11h-14,15-EETA + H2O  (cytosol)
   Genes: CYP2C8

9781. (reversible), EC 1.14.14.1
   11h-14,15-EETA + H2O => 11,14,15-THETA  (cytosol)
   Genes: CYP1A1

9782. MAR00994_EXP_11, EC 1.14.14.1
   11,14,15-THETA => 11h-14,15-EETA + H2O  (cytosol)
   Genes: CYP1A1

9783. (reversible), EC 1.14.14.1
   11h-14,15-EETA + H2O => 11,14,15-THETA  (cytosol)
   Genes: CYP1A2

9784. MAR00994_EXP_12, EC 1.14.14.1
   11,14,15-THETA => 11h-14,15-EETA + H2O  (cytosol)
   Genes: CYP1A2

9785. (reversible), EC 1.14.14.1
   11h-14,15-EETA + H2O => 11,14,15-THETA  (cytosol)
   Genes: CYP4B1

9786. MAR00994_EXP_13, EC 1.14.14.1
   11,14,15-THETA => 11h-14,15-EETA + H2O  (cytosol)
   Genes: CYP4B1

9787. (reversible), EC 1.14.14.1
   11h-14,15-EETA + H2O => 11,14,15-THETA  (cytosol)
   Genes: CYP2U1

9788. MAR00994_EXP_14, EC 1.14.14.1
   11,14,15-THETA => 11h-14,15-EETA + H2O  (cytosol)
   Genes: CYP2U1

9789. (reversible), EC 1.14.14.1
   11h-14,15-EETA + H2O => 11,14,15-THETA  (cytosol)
   Genes: CYP3A4

9790. MAR00994_EXP_15, EC 1.14.14.1
   11,14,15-THETA => 11h-14,15-EETA + H2O  (cytosol)
   Genes: CYP3A4

9791. (reversible), EC 1.14.14.1
   11h-14,15-EETA + H2O => 11,14,15-THETA  (cytosol)
   Genes: CYP3A7

9792. MAR00994_EXP_16, EC 1.14.14.1
   11,14,15-THETA => 11h-14,15-EETA + H2O  (cytosol)
   Genes: CYP3A7

9793. (reversible), EC 1.14.14.1
   11h-14,15-EETA + H2O => 11,14,15-THETA  (cytosol)
   Genes: CYP2C19

9794. MAR00994_EXP_17, EC 1.14.14.1
   11,14,15-THETA => 11h-14,15-EETA + H2O  (cytosol)
   Genes: CYP2C19

9795. (reversible), EC 1.14.14.1
   11h-14,15-EETA + H2O => 11,14,15-THETA  (cytosol)
   Genes: CYP2S1

9796. MAR00994_EXP_18, EC 1.14.14.1
   11,14,15-THETA => 11h-14,15-EETA + H2O  (cytosol)
   Genes: CYP2S1

9797. (reversible), EC 1.14.14.1
   11h-14,15-EETA + H2O => 11,14,15-THETA  (cytosol)
   Genes: CYP4F11

9798. MAR00994_EXP_19, EC 1.14.14.1
   11,14,15-THETA => 11h-14,15-EETA + H2O  (cytosol)
   Genes: CYP4F11

9799. (reversible), EC 1.14.14.1
   11h-14,15-EETA + H2O => 11,14,15-THETA  (cytosol)
   Genes: CYP2D6

9800. MAR00994_EXP_2, EC 1.14.14.1
   11,14,15-THETA => 11h-14,15-EETA + H2O  (cytosol)
   Genes: CYP2D6

9801. (reversible), EC 1.14.14.1
   11h-14,15-EETA + H2O => 11,14,15-THETA  (cytosol)
   Genes: CYP4Z1

9802. MAR00994_EXP_20, EC 1.14.14.1
   11,14,15-THETA => 11h-14,15-EETA + H2O  (cytosol)
   Genes: CYP4Z1

9803. (reversible), EC 1.14.14.1
   11h-14,15-EETA + H2O => 11,14,15-THETA  (cytosol)
   Genes: CYP4F12

9804. MAR00994_EXP_21, EC 1.14.14.1
   11,14,15-THETA => 11h-14,15-EETA + H2O  (cytosol)
   Genes: CYP4F12

9805. (reversible), EC 1.14.14.1
   11h-14,15-EETA + H2O => 11,14,15-THETA  (cytosol)
   Genes: CYP4X1

9806. MAR00994_EXP_22, EC 1.14.14.1
   11,14,15-THETA => 11h-14,15-EETA + H2O  (cytosol)
   Genes: CYP4X1

9807. (reversible), EC 1.14.14.1
   11h-14,15-EETA + H2O => 11,14,15-THETA  (cytosol)
   Genes: CYP4F8

9808. MAR00994_EXP_23, EC 1.14.14.1
   11,14,15-THETA => 11h-14,15-EETA + H2O  (cytosol)
   Genes: CYP4F8

9809. (reversible), EC 1.14.14.1
   11h-14,15-EETA + H2O => 11,14,15-THETA  (cytosol)
   Genes: CYP2B6

9810. MAR00994_EXP_24, EC 1.14.14.1
   11,14,15-THETA => 11h-14,15-EETA + H2O  (cytosol)
   Genes: CYP2B6

9811. (reversible), EC 1.14.14.1
   11h-14,15-EETA + H2O => 11,14,15-THETA  (cytosol)
   Genes: CYP2F1

9812. MAR00994_EXP_25, EC 1.14.14.1
   11,14,15-THETA => 11h-14,15-EETA + H2O  (cytosol)
   Genes: CYP2F1

9813. (reversible), EC 1.14.14.1
   11h-14,15-EETA + H2O => 11,14,15-THETA  (cytosol)
   Genes: CYP2A13

9814. MAR00994_EXP_26, EC 1.14.14.1
   11,14,15-THETA => 11h-14,15-EETA + H2O  (cytosol)
   Genes: CYP2A13

9815. (reversible), EC 1.14.14.1
   11h-14,15-EETA + H2O => 11,14,15-THETA  (cytosol)
   Genes: CYP2A7

9816. MAR00994_EXP_27, EC 1.14.14.1
   11,14,15-THETA => 11h-14,15-EETA + H2O  (cytosol)
   Genes: CYP2A7

9817. (reversible), EC 1.14.14.1
   11h-14,15-EETA + H2O => 11,14,15-THETA  (cytosol)
   Genes: CYP2A6

9818. MAR00994_EXP_28, EC 1.14.14.1
   11,14,15-THETA => 11h-14,15-EETA + H2O  (cytosol)
   Genes: CYP2A6

9819. (reversible), EC 1.14.14.1
   11h-14,15-EETA + H2O => 11,14,15-THETA  (cytosol)
   Genes: CYP3A5

9820. MAR00994_EXP_3, EC 1.14.14.1
   11,14,15-THETA => 11h-14,15-EETA + H2O  (cytosol)
   Genes: CYP3A5

9821. (reversible), EC 1.14.14.1
   11h-14,15-EETA + H2O => 11,14,15-THETA  (cytosol)
   Genes: CYP2C18

9822. MAR00994_EXP_4, EC 1.14.14.1
   11,14,15-THETA => 11h-14,15-EETA + H2O  (cytosol)
   Genes: CYP2C18

9823. (reversible), EC 1.14.14.1
   11h-14,15-EETA + H2O => 11,14,15-THETA  (cytosol)
   Genes: CYP2E1

9824. MAR00994_EXP_5, EC 1.14.14.1
   11,14,15-THETA => 11h-14,15-EETA + H2O  (cytosol)
   Genes: CYP2E1

9825. (reversible), EC 1.14.14.1
   11h-14,15-EETA + H2O => 11,14,15-THETA  (cytosol)
   Genes: CYP2J2

9826. MAR00994_EXP_6, EC 1.14.14.1
   11,14,15-THETA => 11h-14,15-EETA + H2O  (cytosol)
   Genes: CYP2J2

9827. (reversible), EC 1.14.14.1
   11h-14,15-EETA + H2O => 11,14,15-THETA  (cytosol)
   Genes: CYP19A1

9828. MAR00994_EXP_7, EC 1.14.14.1
   11,14,15-THETA => 11h-14,15-EETA + H2O  (cytosol)
   Genes: CYP19A1

9829. (reversible), EC 1.14.14.1
   11h-14,15-EETA + H2O => 11,14,15-THETA  (cytosol)
   Genes: CYP1B1

9830. MAR00994_EXP_8, EC 1.14.14.1
   11,14,15-THETA => 11h-14,15-EETA + H2O  (cytosol)
   Genes: CYP1B1

9831. (reversible), EC 1.14.14.1
   11h-14,15-EETA + H2O => 11,14,15-THETA  (cytosol)
   Genes: CYP2C9

9832. MAR00994_EXP_9, EC 1.14.14.1
   11,14,15-THETA => 11h-14,15-EETA + H2O  (cytosol)
   Genes: CYP2C9

9833. (reversible), EC 1.14.14.1
   15H-11,12-EETA + H2O => 11,12,15-THETA  (cytosol)
   Genes: CYP3A43

9834. MAR00992_EXP_1, EC 1.14.14.1
   11,12,15-THETA => 15H-11,12-EETA + H2O  (cytosol)
   Genes: CYP3A43

9835. (reversible), EC 1.14.14.1
   15H-11,12-EETA + H2O => 11,12,15-THETA  (cytosol)
   Genes: CYP2C8

9836. MAR00992_EXP_10, EC 1.14.14.1
   11,12,15-THETA => 15H-11,12-EETA + H2O  (cytosol)
   Genes: CYP2C8

9837. (reversible), EC 1.14.14.1
   15H-11,12-EETA + H2O => 11,12,15-THETA  (cytosol)
   Genes: CYP1A1

9838. MAR00992_EXP_11, EC 1.14.14.1
   11,12,15-THETA => 15H-11,12-EETA + H2O  (cytosol)
   Genes: CYP1A1

9839. (reversible), EC 1.14.14.1
   15H-11,12-EETA + H2O => 11,12,15-THETA  (cytosol)
   Genes: CYP1A2

9840. MAR00992_EXP_12, EC 1.14.14.1
   11,12,15-THETA => 15H-11,12-EETA + H2O  (cytosol)
   Genes: CYP1A2

9841. (reversible), EC 1.14.14.1
   15H-11,12-EETA + H2O => 11,12,15-THETA  (cytosol)
   Genes: CYP4B1

9842. MAR00992_EXP_13, EC 1.14.14.1
   11,12,15-THETA => 15H-11,12-EETA + H2O  (cytosol)
   Genes: CYP4B1

9843. (reversible), EC 1.14.14.1
   15H-11,12-EETA + H2O => 11,12,15-THETA  (cytosol)
   Genes: CYP2U1

9844. MAR00992_EXP_14, EC 1.14.14.1
   11,12,15-THETA => 15H-11,12-EETA + H2O  (cytosol)
   Genes: CYP2U1

9845. (reversible), EC 1.14.14.1
   15H-11,12-EETA + H2O => 11,12,15-THETA  (cytosol)
   Genes: CYP3A4

9846. MAR00992_EXP_15, EC 1.14.14.1
   11,12,15-THETA => 15H-11,12-EETA + H2O  (cytosol)
   Genes: CYP3A4

9847. (reversible), EC 1.14.14.1
   15H-11,12-EETA + H2O => 11,12,15-THETA  (cytosol)
   Genes: CYP3A7

9848. MAR00992_EXP_16, EC 1.14.14.1
   11,12,15-THETA => 15H-11,12-EETA + H2O  (cytosol)
   Genes: CYP3A7

9849. (reversible), EC 1.14.14.1
   15H-11,12-EETA + H2O => 11,12,15-THETA  (cytosol)
   Genes: CYP2C19

9850. MAR00992_EXP_17, EC 1.14.14.1
   11,12,15-THETA => 15H-11,12-EETA + H2O  (cytosol)
   Genes: CYP2C19

9851. (reversible), EC 1.14.14.1
   15H-11,12-EETA + H2O => 11,12,15-THETA  (cytosol)
   Genes: CYP2S1

9852. MAR00992_EXP_18, EC 1.14.14.1
   11,12,15-THETA => 15H-11,12-EETA + H2O  (cytosol)
   Genes: CYP2S1

9853. (reversible), EC 1.14.14.1
   15H-11,12-EETA + H2O => 11,12,15-THETA  (cytosol)
   Genes: CYP4F11

9854. MAR00992_EXP_19, EC 1.14.14.1
   11,12,15-THETA => 15H-11,12-EETA + H2O  (cytosol)
   Genes: CYP4F11

9855. (reversible), EC 1.14.14.1
   15H-11,12-EETA + H2O => 11,12,15-THETA  (cytosol)
   Genes: CYP2D6

9856. MAR00992_EXP_2, EC 1.14.14.1
   11,12,15-THETA => 15H-11,12-EETA + H2O  (cytosol)
   Genes: CYP2D6

9857. (reversible), EC 1.14.14.1
   15H-11,12-EETA + H2O => 11,12,15-THETA  (cytosol)
   Genes: CYP4Z1

9858. MAR00992_EXP_20, EC 1.14.14.1
   11,12,15-THETA => 15H-11,12-EETA + H2O  (cytosol)
   Genes: CYP4Z1

9859. (reversible), EC 1.14.14.1
   15H-11,12-EETA + H2O => 11,12,15-THETA  (cytosol)
   Genes: CYP4F12

9860. MAR00992_EXP_21, EC 1.14.14.1
   11,12,15-THETA => 15H-11,12-EETA + H2O  (cytosol)
   Genes: CYP4F12

9861. (reversible), EC 1.14.14.1
   15H-11,12-EETA + H2O => 11,12,15-THETA  (cytosol)
   Genes: CYP4X1

9862. MAR00992_EXP_22, EC 1.14.14.1
   11,12,15-THETA => 15H-11,12-EETA + H2O  (cytosol)
   Genes: CYP4X1

9863. (reversible), EC 1.14.14.1
   15H-11,12-EETA + H2O => 11,12,15-THETA  (cytosol)
   Genes: CYP4F8

9864. MAR00992_EXP_23, EC 1.14.14.1
   11,12,15-THETA => 15H-11,12-EETA + H2O  (cytosol)
   Genes: CYP4F8

9865. (reversible), EC 1.14.14.1
   15H-11,12-EETA + H2O => 11,12,15-THETA  (cytosol)
   Genes: CYP2B6

9866. MAR00992_EXP_24, EC 1.14.14.1
   11,12,15-THETA => 15H-11,12-EETA + H2O  (cytosol)
   Genes: CYP2B6

9867. (reversible), EC 1.14.14.1
   15H-11,12-EETA + H2O => 11,12,15-THETA  (cytosol)
   Genes: CYP2F1

9868. MAR00992_EXP_25, EC 1.14.14.1
   11,12,15-THETA => 15H-11,12-EETA + H2O  (cytosol)
   Genes: CYP2F1

9869. (reversible), EC 1.14.14.1
   15H-11,12-EETA + H2O => 11,12,15-THETA  (cytosol)
   Genes: CYP2A13

9870. MAR00992_EXP_26, EC 1.14.14.1
   11,12,15-THETA => 15H-11,12-EETA + H2O  (cytosol)
   Genes: CYP2A13

9871. (reversible), EC 1.14.14.1
   15H-11,12-EETA + H2O => 11,12,15-THETA  (cytosol)
   Genes: CYP2A7

9872. MAR00992_EXP_27, EC 1.14.14.1
   11,12,15-THETA => 15H-11,12-EETA + H2O  (cytosol)
   Genes: CYP2A7

9873. (reversible), EC 1.14.14.1
   15H-11,12-EETA + H2O => 11,12,15-THETA  (cytosol)
   Genes: CYP2A6

9874. MAR00992_EXP_28, EC 1.14.14.1
   11,12,15-THETA => 15H-11,12-EETA + H2O  (cytosol)
   Genes: CYP2A6

9875. (reversible), EC 1.14.14.1
   15H-11,12-EETA + H2O => 11,12,15-THETA  (cytosol)
   Genes: CYP3A5

9876. MAR00992_EXP_3, EC 1.14.14.1
   11,12,15-THETA => 15H-11,12-EETA + H2O  (cytosol)
   Genes: CYP3A5

9877. (reversible), EC 1.14.14.1
   15H-11,12-EETA + H2O => 11,12,15-THETA  (cytosol)
   Genes: CYP2C18

9878. MAR00992_EXP_4, EC 1.14.14.1
   11,12,15-THETA => 15H-11,12-EETA + H2O  (cytosol)
   Genes: CYP2C18

9879. (reversible), EC 1.14.14.1
   15H-11,12-EETA + H2O => 11,12,15-THETA  (cytosol)
   Genes: CYP2E1

9880. MAR00992_EXP_5, EC 1.14.14.1
   11,12,15-THETA => 15H-11,12-EETA + H2O  (cytosol)
   Genes: CYP2E1

9881. (reversible), EC 1.14.14.1
   15H-11,12-EETA + H2O => 11,12,15-THETA  (cytosol)
   Genes: CYP2J2

9882. MAR00992_EXP_6, EC 1.14.14.1
   11,12,15-THETA => 15H-11,12-EETA + H2O  (cytosol)
   Genes: CYP2J2

9883. (reversible), EC 1.14.14.1
   15H-11,12-EETA + H2O => 11,12,15-THETA  (cytosol)
   Genes: CYP19A1

9884. MAR00992_EXP_7, EC 1.14.14.1
   11,12,15-THETA => 15H-11,12-EETA + H2O  (cytosol)
   Genes: CYP19A1

9885. (reversible), EC 1.14.14.1
   15H-11,12-EETA + H2O => 11,12,15-THETA  (cytosol)
   Genes: CYP1B1

9886. MAR00992_EXP_8, EC 1.14.14.1
   11,12,15-THETA => 15H-11,12-EETA + H2O  (cytosol)
   Genes: CYP1B1

9887. (reversible), EC 1.14.14.1
   15H-11,12-EETA + H2O => 11,12,15-THETA  (cytosol)
   Genes: CYP2C9

9888. MAR00992_EXP_9, EC 1.14.14.1
   11,12,15-THETA => 15H-11,12-EETA + H2O  (cytosol)
   Genes: CYP2C9

9889. (reversible)
   15(R)-HpEPE + 2 H+ => 15(R)-HEPE + H2O  (cytosol)

9890. MAR02560
   15(R)-HEPE + H2O => 15(R)-HpEPE + 2 H+  (cytosol)

9891. MAR02561, EC 1.13.11.34
   15(R)-HEPE + O2 => 5(S),6(S)-epoxy-15(R)-HEPE + H2O  (cytosol)
   Genes: ALOX5

9892. MAR02562_EXP_1, EC 3.3.2.9, 3.3.2.10
   5(S),6(S)-epoxy-15(R)-HEPE + H2O => 15-epi-lipoxin B5  (cytosol)
   Genes: EPHX2

9893. MAR02562_EXP_2, EC 3.3.2.9, 3.3.2.10
   5(S),6(S)-epoxy-15(R)-HEPE + H2O => 15-epi-lipoxin B5  (cytosol)
   Genes: EPHX1

9894. MAR02563_EXP_1, EC 3.3.2.9, 3.3.2.10
   5(S),6(S)-epoxy-15(R)-HEPE + H2O => 15-epi-lipoxin A5  (cytosol)
   Genes: EPHX2

9895. MAR02563_EXP_2, EC 3.3.2.9, 3.3.2.10
   5(S),6(S)-epoxy-15(R)-HEPE + H2O => 15-epi-lipoxin A5  (cytosol)
   Genes: EPHX1

9896. MAR02557_EXP_2, EC 1.14.99.1
   EPA + O2 => 15(R)-HpEPE  (cytosol)
   Genes: PTGS1

9897. MAR02581_EXP_1, EC 1.14.99.1
   EPA + H+ + NADPH + 2 O2 => H2O + NADP+ + PGH3  (cytosol)
   Genes: PTGS2

9898. MAR02583_EXP_1, EC 5.3.99.3
   PGH3 => prostaglandin E3  (cytosol)
   Genes: PTGES3

9899. (reversible), EC 5.3.99.3
   prostaglandin E3 => PGH3  (cytosol)
   Genes: PTGES3

9900. MAR02583_EXP_2, EC 5.3.99.3
   PGH3 => prostaglandin E3  (cytosol)
   Genes: PTGES2

9901. (reversible), EC 5.3.99.3
   prostaglandin E3 => PGH3  (cytosol)
   Genes: PTGES2

9902. MAR02583_EXP_3, EC 5.3.99.3
   PGH3 => prostaglandin E3  (cytosol)
   Genes: PTGES

9903. (reversible), EC 5.3.99.3
   prostaglandin E3 => PGH3  (cytosol)
   Genes: PTGES

9904. MAR02581_EXP_2, EC 1.14.99.1
   EPA + H+ + NADPH + 2 O2 => H2O + NADP+ + PGH3  (cytosol)
   Genes: PTGS1

9905. MAR02581_EXP_3, EC 1.14.99.1
   EPA + H+ + NADPH + 2 O2 => H2O + NADP+ + PGH3  (cytosol)
   Genes: TBCB

9906. MAR02585_EXP_1, EC 1.14.99.1
   EPA + H+ + NADPH + O2 => (18R)-HEPE + H2O + NADP+  (cytosol)
   Genes: PTGS2

9907. MAR02586, EC 1.13.11.34
   (18R)-HEPE + O2 => 5,6-epoxy,(18R)-HEPE + H2O  (cytosol)
   Genes: ALOX5

9908. (reversible)
   5,6-epoxy,(18R)-HEPE + H2O => 5,12,18R-TriHEPE  (cytosol)

9909. MAR02587
   5,12,18R-TriHEPE => 5,6-epoxy,(18R)-HEPE + H2O  (cytosol)

9910. MAR02585_EXP_2, EC 1.14.99.1
   EPA + H+ + NADPH + O2 => (18R)-HEPE + H2O + NADP+  (cytosol)
   Genes: PTGS1

9911. MAR00353_EXP_4, EC 6.2.1.3
   ATP + CoA + stearidonic acid => (6Z,9Z,12Z,15Z)-octadecatetraenoyl-CoA + AMP + PPi  (cytosol)
   Genes: ACSBG2

9912. MAR00353_EXP_5, EC 6.2.1.3
   ATP + CoA + stearidonic acid => (6Z,9Z,12Z,15Z)-octadecatetraenoyl-CoA + AMP + PPi  (cytosol)
   Genes: SLC27A2

9913. MAR00353_EXP_6, EC 6.2.1.3
   ATP + CoA + stearidonic acid => (6Z,9Z,12Z,15Z)-octadecatetraenoyl-CoA + AMP + PPi  (cytosol)
   Genes: ACSL1

9914. MAR00353_EXP_7, EC 6.2.1.3
   ATP + CoA + stearidonic acid => (6Z,9Z,12Z,15Z)-octadecatetraenoyl-CoA + AMP + PPi  (cytosol)
   Genes: ACSL6

9915. MAR00353_EXP_8, EC 6.2.1.3
   ATP + CoA + stearidonic acid => (6Z,9Z,12Z,15Z)-octadecatetraenoyl-CoA + AMP + PPi  (cytosol)
   Genes: ACSL5

9916. MAR00345_EXP_3, EC 6.2.1.3
   ATP + CoA + ximenic acid => AMP + hexacosenoyl-CoA + PPi  (cytosol)
   Genes: ACSL3

9917. MAR00345_EXP_4, EC 6.2.1.3
   ATP + CoA + ximenic acid => AMP + hexacosenoyl-CoA + PPi  (cytosol)
   Genes: ACSBG2

9918. MAR00345_EXP_5, EC 6.2.1.3
   ATP + CoA + ximenic acid => AMP + hexacosenoyl-CoA + PPi  (cytosol)
   Genes: SLC27A2

9919. MAR00345_EXP_6, EC 6.2.1.3
   ATP + CoA + ximenic acid => AMP + hexacosenoyl-CoA + PPi  (cytosol)
   Genes: ACSL1

9920. MAR00345_EXP_7, EC 6.2.1.3
   ATP + CoA + ximenic acid => AMP + hexacosenoyl-CoA + PPi  (cytosol)
   Genes: ACSL6

9921. MAR00345_EXP_8, EC 6.2.1.3
   ATP + CoA + ximenic acid => AMP + hexacosenoyl-CoA + PPi  (cytosol)
   Genes: ACSL5

9922. MAR02338_EXP_2, EC 1.3.1.93
   H+ + NADPH + trans,cis-2,17-hexacosadienoyl-CoA => hexacosenoyl-CoA + NADP+  (cytosol)
   Genes: TECRL

9923. MAR02336_EXP_2, EC 4.2.1.134
   3(S)-hydroxy-hexacosenoyl-CoA => H2O + trans,cis-2,17-hexacosadienoyl-CoA  (cytosol)
   Genes: HIGD2A

9924. MAR02336_EXP_3, EC 4.2.1.134
   3(S)-hydroxy-hexacosenoyl-CoA => H2O + trans,cis-2,17-hexacosadienoyl-CoA  (cytosol)
   Genes: HACD1

9925. MAR02336_EXP_4, EC 4.2.1.134
   3(S)-hydroxy-hexacosenoyl-CoA => H2O + trans,cis-2,17-hexacosadienoyl-CoA  (cytosol)
   Genes: HACD4

9926. MAR02336_EXP_5, EC 4.2.1.134
   3(S)-hydroxy-hexacosenoyl-CoA => H2O + trans,cis-2,17-hexacosadienoyl-CoA  (cytosol)
   Genes: HACD2

9927. MAR00337_EXP_3, EC 6.2.1.3
   ATP + CoA + nervonic acid => (15Z)-tetracosenoyl-CoA + AMP + PPi  (cytosol)
   Genes: ACSL3

9928. MAR00337_EXP_4, EC 6.2.1.3
   ATP + CoA + nervonic acid => (15Z)-tetracosenoyl-CoA + AMP + PPi  (cytosol)
   Genes: ACSBG2

9929. MAR00337_EXP_5, EC 6.2.1.3
   ATP + CoA + nervonic acid => (15Z)-tetracosenoyl-CoA + AMP + PPi  (cytosol)
   Genes: SLC27A2

9930. MAR00337_EXP_6, EC 6.2.1.3
   ATP + CoA + nervonic acid => (15Z)-tetracosenoyl-CoA + AMP + PPi  (cytosol)
   Genes: ACSL1

9931. MAR00337_EXP_7, EC 6.2.1.3
   ATP + CoA + nervonic acid => (15Z)-tetracosenoyl-CoA + AMP + PPi  (cytosol)
   Genes: ACSL6

9932. MAR00337_EXP_8, EC 6.2.1.3
   ATP + CoA + nervonic acid => (15Z)-tetracosenoyl-CoA + AMP + PPi  (cytosol)
   Genes: ACSL5

9933. MAR02330_EXP_2, EC 1.3.1.93
   H+ + NADPH + trans,cis-2,15-tetracosadienoyl-CoA => (15Z)-tetracosenoyl-CoA + NADP+  (cytosol)
   Genes: TECRL

9934. MAR02328_EXP_2, EC 4.2.1.134
   3(S)-hydroxy-cis-15-tetracosaenoyl-CoA => H2O + trans,cis-2,15-tetracosadienoyl-CoA  (cytosol)
   Genes: HIGD2A

9935. MAR02328_EXP_3, EC 4.2.1.134
   3(S)-hydroxy-cis-15-tetracosaenoyl-CoA => H2O + trans,cis-2,15-tetracosadienoyl-CoA  (cytosol)
   Genes: HACD1

9936. MAR02328_EXP_4, EC 4.2.1.134
   3(S)-hydroxy-cis-15-tetracosaenoyl-CoA => H2O + trans,cis-2,15-tetracosadienoyl-CoA  (cytosol)
   Genes: HACD4

9937. MAR02328_EXP_5, EC 4.2.1.134
   3(S)-hydroxy-cis-15-tetracosaenoyl-CoA => H2O + trans,cis-2,15-tetracosadienoyl-CoA  (cytosol)
   Genes: HACD2

9938. MAR00319_EXP_3, EC 6.2.1.3
   ATP + cis-erucic acid + CoA => (13Z)-docosenoyl-CoA + AMP + PPi  (cytosol)
   Genes: ACSL3

9939. MAR00319_EXP_4, EC 6.2.1.3
   ATP + cis-erucic acid + CoA => (13Z)-docosenoyl-CoA + AMP + PPi  (cytosol)
   Genes: ACSBG2

9940. MAR00319_EXP_5, EC 6.2.1.3
   ATP + cis-erucic acid + CoA => (13Z)-docosenoyl-CoA + AMP + PPi  (cytosol)
   Genes: SLC27A2

9941. MAR00319_EXP_6, EC 6.2.1.3
   ATP + cis-erucic acid + CoA => (13Z)-docosenoyl-CoA + AMP + PPi  (cytosol)
   Genes: ACSL1

9942. MAR00319_EXP_7, EC 6.2.1.3
   ATP + cis-erucic acid + CoA => (13Z)-docosenoyl-CoA + AMP + PPi  (cytosol)
   Genes: ACSL6

9943. MAR00319_EXP_8, EC 6.2.1.3
   ATP + cis-erucic acid + CoA => (13Z)-docosenoyl-CoA + AMP + PPi  (cytosol)
   Genes: ACSL5

9944. MAR02321_EXP_2, EC 1.3.1.93
   H+ + NADPH + trans,cis-2,13-docosadienoyl-CoA => (13Z)-docosenoyl-CoA + NADP+  (cytosol)
   Genes: TECRL

9945. MAR02319_EXP_2, EC 4.2.1.134
   3(S)-hydroxy-13-cis-docosenoyl-CoA => H2O + trans,cis-2,13-docosadienoyl-CoA  (cytosol)
   Genes: HIGD2A

9946. MAR02319_EXP_3, EC 4.2.1.134
   3(S)-hydroxy-13-cis-docosenoyl-CoA => H2O + trans,cis-2,13-docosadienoyl-CoA  (cytosol)
   Genes: HACD1

9947. MAR02319_EXP_4, EC 4.2.1.134
   3(S)-hydroxy-13-cis-docosenoyl-CoA => H2O + trans,cis-2,13-docosadienoyl-CoA  (cytosol)
   Genes: HACD4

9948. MAR02319_EXP_5, EC 4.2.1.134
   3(S)-hydroxy-13-cis-docosenoyl-CoA => H2O + trans,cis-2,13-docosadienoyl-CoA  (cytosol)
   Genes: HACD2

9949. MAR00293_EXP_4, EC 6.2.1.3
   ATP + cis-gondoic acid + CoA => (11Z)-eicosenoyl-CoA + AMP + PPi  (cytosol)
   Genes: ACSBG2

9950. MAR00293_EXP_5, EC 6.2.1.3
   ATP + cis-gondoic acid + CoA => (11Z)-eicosenoyl-CoA + AMP + PPi  (cytosol)
   Genes: SLC27A2

9951. MAR00293_EXP_6, EC 6.2.1.3
   ATP + cis-gondoic acid + CoA => (11Z)-eicosenoyl-CoA + AMP + PPi  (cytosol)
   Genes: ACSL1

9952. MAR00293_EXP_7, EC 6.2.1.3
   ATP + cis-gondoic acid + CoA => (11Z)-eicosenoyl-CoA + AMP + PPi  (cytosol)
   Genes: ACSL6

9953. MAR00293_EXP_8, EC 6.2.1.3
   ATP + cis-gondoic acid + CoA => (11Z)-eicosenoyl-CoA + AMP + PPi  (cytosol)
   Genes: ACSL5

9954. MAR00341_EXP_3, EC 6.2.1.3
   ATP + cerotic acid + CoA => AMP + hexacosanoyl-CoA + PPi  (cytosol)
   Genes: ACSL3

9955. MAR00341_EXP_4, EC 6.2.1.3
   ATP + cerotic acid + CoA => AMP + hexacosanoyl-CoA + PPi  (cytosol)
   Genes: ACSBG2

9956. MAR00341_EXP_5, EC 6.2.1.3
   ATP + cerotic acid + CoA => AMP + hexacosanoyl-CoA + PPi  (cytosol)
   Genes: SLC27A2